One subsystem of Path2Models BMID000000140647, a genome-scale metabolic model of Borrelia hermsii (strain DAH): 11 reactions and 14 genes.
The model assigns no subsystems; reactions are grouped by the KEGG pathway of their KEGG reaction, so a group may be only a fragment of its pathway. Arrows are two-way because the pipeline did not curate directions.

1. acetyl-CoA:acetoacetyl-CoA C-acetyltransferase (thioester-hydrolysing, carboxymethyl-forming), EC 2.3.3.10, 4.1.3.5
   H(+) + CoA + (3S)-3-hydroxy-3-methylglutaryl-CoA(5-) <=> acetoacetyl-CoA(4-) + H2O + acetyl-CoA(4-)  (intracellular)
   Genes: BH0683

2. Acetyl-CoA:acetyl-CoA C-acetyltransferase, EC 2.3.1.16, 2.3.1.9
   CoA + acetoacetyl-CoA(4-) <=> 2 acetyl-CoA(4-)  (intracellular)
   Genes: BH0109

3. (R)-Mevalonate:NAD+ oxidoreductase (CoA-acetylating), EC 1.1.1.88
   2 H(+) + 2 NADH(2-) + (3S)-3-hydroxy-3-methylglutaryl-CoA(5-) <=> CoA + (R)-mevalonate + 2 NAD(+)  (intracellular)
   Genes: BH0685

4. ATP:(R)-mevalonate 5-phosphotransferase, EC 2.7.1.36
   H(+) + (R)-5-phosphonatomevalonate(3-) + ADP <=> ATP + (R)-mevalonate  (intracellular)
   Genes: BH0688 or MetaCyc_GJES_689_MONOMER

5. (R)-Mevalonate:NADP+ oxidoreductase (CoA acylating), EC 1.1.1.34
   2 H(+) + (3S)-3-hydroxy-3-methylglutaryl-CoA(5-) + 2 NADPH <=> CoA + (R)-mevalonate + 2 NADP(+)  (intracellular)
   Genes: BH0685

6. Isopentenyl-diphosphate delta3-delta2-isomerase, EC 5.3.3.2
   Dimethylallyl diphosphate <=> Isopentenyl diphosphate  (intracellular)
   Genes: BH0684 or MetaCyc_GJES_685_MONOMER

7. ATP:(R)-5-diphosphomevalonate carboxy-lyase (adding ATP; isopentenyl-diphosphate-forming), EC 4.1.1.33
   H(+) + CO(2) + ADP + Isopentenyl diphosphate + phosphate <=> ATP + (R)-Mevalonate-5-diphosphate  (intracellular)
   Genes: BH0686 or MetaCyc_GJES_687_MONOMER

8. ATP:(R)-5-phosphomevalonate phosphotransferase, EC 2.7.4.2
   (R)-Mevalonate-5-diphosphate + ADP <=> H(+) + ATP + (R)-5-phosphonatomevalonate(3-)  (intracellular)
   Genes: BH0687

9. (2E,6E)-farnesyl-diphosphate:isopentenyl-diphosphate cistransferase (adding 8 isopentenyl units), EC 2.5.1.31
   Farnesyl diphosphate + 8 Isopentenyl diphosphate <=> 8 diphosphate(3-) + Undecaprenyl diphosphate  (intracellular)
   Genes: BH0120 or MetaCyc_GJES_116_MONOMER

10. (2E,6E)-farnesyl-diphosphate:isopentenyl-diphosphate farnesyltranstransferase (adding 5 isopentenyl units), EC 2.5.1.90
   Farnesyl diphosphate + 5 Isopentenyl diphosphate <=> 5 diphosphate(3-) + all-trans-Octaprenyl diphosphate  (intracellular)
   Genes: BH0314

11. GPPSYN-RXN, EC 2.5.1.1, 2.5.1.10, 2.5.1.29
   Dimethylallyl diphosphate + Isopentenyl diphosphate <=> Geranyl diphosphate + diphosphate(3-)  (intracellular)
   Genes: MetaCyc_GJES_310_MONOMER

Genes: BH0109, BH0683, BH0688, MetaCyc_GJES_689_MONOMER, BH0685, BH0684, MetaCyc_GJES_685_MONOMER, BH0686, MetaCyc_GJES_687_MONOMER, BH0687, BH0120, MetaCyc_GJES_116_MONOMER, BH0314, MetaCyc_GJES_310_MONOMER

Subsystem: Terpenoid backbone biosynthesis